Cardiolipin Biosynthesis CL(10:0/i-15:0/i-18:0/i-24:0) (SMP0181617, PW183309)

Organism: Homo sapiens
Category: Metabolic

Summary
Cardiolipin (CL) is an important component of the inner mitochondrial membrane where it constitutes about 20% of the total lipid composition. It is essential for the optimal function of numerous enzymes that are involved in mitochondrial energy metabolism (Wikipedia). Cardiolipin biosynthesis occurs mainly in the mitochondria, but there also exists an alternative synthesis route for CDP-diacylglycerol that takes place in the endoplasmic reticulum. This second route may supplement this pathway. All membrane-localized enzymes are coloured dark green in the image. First, dihydroxyacetone phosphate (or glycerone phosphate) from glycolysis is used by the cytosolic enzyme glycerol-3-phosphate dehydrogenase [NAD(+)] to synthesize sn-glycerol 3-phosphate. Second, the mitochondrial outer membrane enzyme glycerol-3-phosphate acyltransferase esterifies an acyl-group to the sn-1 position of sn-glycerol 3-phosphate to form 1-acyl-sn-glycerol 3-phosphate (lysophosphatidic acid or LPA). Third, the enzyme 1-acyl-sn-glycerol-3-phosphate acyltransferase converts LPA into phosphatidic acid (PA or 1,2-diacyl-sn-glycerol 3-phosphate) by esterifying an acyl-group to the sn-2 position of the glycerol backbone. PA is then transferred to the inner mitochondrial membrane to continue cardiolipin synthesis. Fourth, magnesium-dependent phosphatidate cytidylyltransferase catalyzes the conversion of PA into CDP-diacylglycerol. Fifth, CDP-diacylglycerol--glycerol-3-phosphate 3-phosphatidyltransferase synthesizes phosphatidylglycerophosphate (PGP). Sixth, phosphatidylglycerophosphatase and protein-tyrosine phosphatase dephosphorylates PGP to form phosphatidylglycerol (PG). Last, cardiolipin synthase catalyzes the synthesis of cardiolipin by transferring a phosphatidyl group from a second CDP-diacylglycerol to PG. It requires a divalent metal cation cofactor.

Proteins
Glycerol-3-phosphate dehydrogenase [NAD(+)], cytoplasmic (GPD1, P21695); 1-Acyl-sn-glycerol-3-phosphate acyltransferase epsilon (AGPAT5, Q9NUQ2); Phosphatidate cytidylyltransferase 2 (CDS2, O95674); CDP-diacylglycerol--glycerol-3-phosphate 3-phosphatidyltransferase, mitochondrial (PGS1, Q32NB8); Phosphatidylglycerophosphatase and protein-tyrosine phosphatase 1 (PTPMT1, Q8WUK0); Cardiolipin synthase (CRLS1, Q9UJA2); Glycerol-3-phosphate acyltransferase

Genes in the diagram
GPAM

Metabolites
CDP-DG(i-18:0/i-24:0); Coenzyme A; Cytidine monophosphate; Cytidine triphosphate; Decanoyl-CoA; Dihydroxyacetone phosphate; Glycerol 3-phosphate; Hydrogen Ion; Isopentadecanoyl-CoA; LysoPA(10:0/0:0); NAD; NADH; PA(10:0/i-15:0); PG(16:0/16:0); Phosphate; Pyrophosphate; Water

Reactions among these elements
1. Dihydroxyacetone phosphate + NADH => Glycerol 3-phosphate + NAD; catalyst: Glycerol-3-phosphate dehydrogenase [NAD(+)], cytoplasmic (GPD1)
2. Decanoyl-CoA + Glycerol 3-phosphate => Coenzyme A + LysoPA(10:0/0:0); catalyst: Glycerol-3-phosphate acyltransferase (GPAM), glycerol-3-phosphate acyltransferase
3. LysoPA(10:0/0:0) + Isopentadecanoyl-CoA => Coenzyme A + PA(10:0/i-15:0); catalyst: 1-Acyl-sn-glycerol-3-phosphate acyltransferase epsilon

References
PMID 16678169, PMID 21173190, PMID 22409430, PMID 18238778, PMID 16460752, PMID 24549054, PMID 7772607, PMID 14702039, PMID 17974005